One subsystem of akk_GCF_000020225.1 (Zhangjyfree/fast-mic-manuscript), a genome-scale metabolic model of an organism or community that the file does not name: 11 reactions and 3 genes.

1. (S)-Malate:CoA ligase (ADP-forming), EC 6.2.1.9
   ATP + CoA + L-Malate → Phosphate + ADP + Malyl-CoA  (cytosol)
   Genes: NC_010655_1_1721 and NC_010655_1_1722

2. Methylmalonyl-CoA epimerase, EC 5.1.99.1
   L-methylmalonyl-CoA ⇌ D-methylmalonyl-CoA  (cytosol)

3. (3R)-3-Hydroxyacyl-CoA:NADP+ oxidoreductase, EC 1.1.1.36
   NADP + (R)-3-Hydroxyacyl-CoA ⇌ H+ + NADPH + 3-Oxoacyl-CoA  (cytosol)
   Genes: NC_010655_1_997

4. 3_Hydroxybutyryl_CoA_reductase, EC 1.1.1.36
   NAD + M_3_Hydroxybutyryl_CoA ⇌ 2 H+ + NADH + Acetoacetyl-CoA  (cytosol)
   Genes: NC_010655_1_997

5. (R)-3-Hydroxybutanoyl-CoA:NADP+ oxidoreductase, EC 1.1.1.36
   H+ + NADPH + Acetoacetyl-CoA → NADP + (R)-3-Hydroxybutanoyl-CoA  (cytosol)
   Genes: NC_010655_1_997

6. (S)-3-Hydroxybutanoyl-CoA:NADP+ oxidoreductase, EC 1.1.1.36
   2 H+ + NADPH + Acetoacetyl-CoA → NADP + 3-Hydroxybutanoyl-CoA  (cytosol)
   Genes: NC_010655_1_997

7. (3R)-3-Hydroxyacyl-CoA:NADP+ oxidoreductase, EC 1.1.1.36
   H+ + NADPH + 3-Oxodecanoyl-CoA ⇌ NADP + (R)-Hydroxydecanoyl-CoA  (cytosol)
   Genes: NC_010655_1_997

8. (R)-Hydroxyacyl-CoA:NADP oxidoreductase, EC 1.1.1.36
   H+ + NADPH + 3-Oxododecanoyl-CoA ⇌ NADP + (R)-3-Hydroxydodecanoyl-CoA  (cytosol)
   Genes: NC_010655_1_997

9. (3R)-3-Hydroxyacyl-CoA:NADP+ oxidoreductase, EC 1.1.1.36
   H+ + NADPH + 3-Oxotetradecanoyl-CoA ⇌ NADP + (R)-3-hydroxytetradecanoyl-coa  (cytosol)
   Genes: NC_010655_1_997

10. (3R)-3-Hydroxyacyl-CoA:NADP+ oxidoreductase, EC 1.1.1.36
   H+ + NADPH + 3-Oxohexanoyl-CoA ⇌ NADP + (R)-Hydroxyhexanoyl-CoA  (cytosol)
   Genes: NC_010655_1_997

11. (3R)-3-Hydroxyacyl-CoA:NADP+ oxidoreductase, EC 1.1.1.36
   H+ + NADPH + 3-Oxooctanoyl-CoA ⇌ NADP + (R)-Hydroxyoctanoyl-CoA  (cytosol)
   Genes: NC_010655_1_997

Subsystem: ethylmalonyl-CoA pathway